Pseudomonas_putida_KT2440_SEED_model (auz107/DS_Lab): Pentose phosphate pathway
Organism: Pseudomonas putida KT2440
16 reactions and 16 genes.
The model file names no subsystems; reactions are grouped by the subsystem or pathway that their identifiers have in BiGG, VMH, KEGG or MetaCyc, so a group may be only a fragment of its pathway.

1. ATP:2-dehydro-D-gluconate 6-phosphate (rxn01921), EC 2.7.1.13
   ATP + 2-Dehydro-D-gluconate <-> ADP + 6-Phospho-2-dehydro-D-gluconate  (cytosol)
   Genes: peg.3348

2. 6-phospho-D-gluconate:NADP+ 2-oxidoreductase (rxn01475), EC 1.1.1.43
   NADP + 6-Phospho-D-gluconate <-> NADPH + H+ + 6-Phospho-2-dehydro-D-gluconate  (cytosol)
   Genes: peg.3346

3. beta-D-Glucose-6-phosphate:NADP+ 1-oxoreductase (rxn01975), EC 1.1.1.49
   NADP + beta-D-Glucose 6-phosphate <-> NADPH + H+ + 6-phospho-D-glucono-1-5-lactone  (cytosol)
   Genes: peg.1013

4. 6-Phospho-D-glucono-1,5-lactone lactonohydrolase (rxn01476), EC 3.1.1.31
   H2O + 6-phospho-D-glucono-1-5-lactone <-> H+ + 6-Phospho-D-gluconate  (cytosol)
   Genes: peg.1014

5. 6-Phospho-D-gluconate hydro-lyase (rxn01477), EC 4.2.1.12
   6-Phospho-D-gluconate -> H2O + 2-Keto-3-deoxy-6-phosphogluconate  (cytosol)
   Genes: peg.1001

6. 2-dehydro-3-deoxy-D-gluconate-6-phosphate (rxn03884), EC 4.1.2.-, 4.1.2.14
   2-Keto-3-deoxy-6-phosphogluconate <-> Pyruvate + Glyceraldehyde3-phosphate  (cytosol)
   Genes: peg.1015

7. Sedoheptulose-7-phosphate:D-glyceraldehyde-3-phosphate (rxn01333), EC 2.2.1.2
   Glyceraldehyde3-phosphate + Sedoheptulose7-phosphate <-> D-fructose-6-phosphate + D-Erythrose4-phosphate  (cytosol)
   Genes: peg.2147

8. Sedoheptulose-7-phosphate:D-glyceraldehyde-3-phosphate (rxn01200), EC 2.2.1.1
   Glyceraldehyde3-phosphate + Sedoheptulose7-phosphate <-> ribose-5-phosphate + D-Xylulose5-phosphate  (cytosol)
   Genes: peg.4898

9. D-Ribose-5-phosphate ketol-isomerase (rxn00777), EC 5.3.1.6
   ribose-5-phosphate <-> D-Ribulose5-phosphate  (cytosol)
   Genes: peg.5081

10. D-Ribulose-5-phosphate 3-epimerase (rxn01116), EC 5.1.3.1
   D-Ribulose5-phosphate <-> D-Xylulose5-phosphate  (cytosol)
   Genes: peg.411

11. D-Ribose 1,5-phosphomutase (rxn00778), EC 5.4.2.7
   Ribose 1-phosphate <-> ribose-5-phosphate  (cytosol)
   Genes: peg.1763

12. ATP:D-ribose-5-phosphate pyrophosphotransferase (rxn00770), EC 2.7.6.1
   ATP + ribose-5-phosphate <-> AMP + PRPP  (cytosol)
   Genes: peg.713

13. ATP:ribose-1,5-bisphosphate phosphotransferase (rxn04651), EC 2.7.4.23
   ATP + Ribose 1,5-bisphosphate <-> ADP + PRPP  (cytosol)
   Genes: peg.4410

14. ATP:D-ribose 5-phosphotransferase (rxn00772), EC 2.7.1.15
   ATP + D-Ribose <-> ADP + ribose-5-phosphate  (cytosol)
   Genes: peg.2436

15. ATP:D-Gluconate 6-phosphotransferase (rxn01275), EC 2.7.1.12
   ATP + GLCN <-> ADP + 6-Phospho-D-gluconate  (cytosol)
   Genes: peg.3384

16. 6-Phospho-D-gluconate:NADP+ 2-oxidoreductase (decarboxylating) (rxn01115), EC 1.1.1.351, 1.1.1.44
   NADP + 6-Phospho-D-gluconate -> NADPH + CO2 + D-Ribulose5-phosphate  (cytosol)
   Genes: peg.3999

Genes: peg.3348, peg.1015, peg.1001, peg.1013, peg.3384, peg.1014, peg.3346, peg.3999, peg.411, peg.5081, peg.2147, peg.4898, peg.1763, peg.713, peg.4410, peg.2436